D-Glutamine and D-glutamate metabolism in Spirochaeta coccoides (strain ATCC BAA-1237 / DSM 17374 / SPN1)
Subsystem of Path2Models BMID000000141180, a genome-scale metabolic model of Spirochaeta coccoides (strain ATCC BAA-1237 / DSM 17374 / SPN1). It holds 5 reactions and 10 genes.
The model assigns no subsystems; reactions are grouped by the KEGG pathway of their KEGG reaction, so a group may be only a fragment of its pathway. Arrows are two-way because the pipeline did not curate directions.

reaction | equation | compartment | EC | gene rule | PMID
MNXR5205_i: UDP-N-acetylmuramoyl-L-alanine:D-glutamate ligase(ADP-forming) | H(+) + ADP + phosphate + UDP-N-acetylmuramoyl-L-alanyl-D-glutamate(4-) <-> UDP-N-acetylmuramoyl-L-alaninate(3-) + ATP + D-glutamate | intracellular | 6.3.2.9 | Spico_0703 | -
MNXR55986_i: UDP-N-acetylmuramate:L-alanine ligase (ADP-forming) | H(+) + UDP-N-acetylmuramoyl-L-alaninate(3-) + ADP + phosphate <-> ATP + L-alanine zwitterion + UDP-N-acetyl-alpha-D-muramate | intracellular | 6.3.2.8 | Spico_0908 | -
MNXR32746_i: L-Glutamine amidohydrolase | H2O + L-glutamine zwitterion <-> NH4(+) + L-glutamate | intracellular | 1.4.1.13, 1.4.7.1, 3.5.1.2, 3.5.1.38, 4.3.3.6, 6.3.5.4, 6.3.5.5 | Spico_1782 | -
MNXR33333_i: L-Glutamate:NADP+ oxidoreductase (deaminating) | H2O + NADP(+) + L-glutamate <-> H(+) + NH4(+) + 2-oxoglutarate + NADPH | intracellular | 1.4.1.13, 1.4.1.2, 1.4.1.3, 1.4.1.4 | Spico_0375 or Spico_1768 or Spico_0372 or Spico_0572 or Spico_0573 or Spico_1045 or Spico_1117 | -
MNXR32818_i: L-glutamate:NAD+ oxidoreductase (deaminating) | H2O + NAD(+) + L-glutamate <-> H(+) + NADH(2-) + NH4(+) + 2-oxoglutarate | intracellular | 1.4.1.2, 1.4.1.3, 1.4.1.4 | Spico_0375 or Spico_1768 or Spico_0372 or Spico_0572 or Spico_0573 or Spico_1045 or Spico_1117 | -